One subsystem of 1235997.0 (lanl/friendlyNets), a genome-scale metabolic model of Hydrobacter penzbergensis: 3 reactions and 1 gene.
The model file names no subsystems; reactions are grouped by the subsystem or pathway that their identifiers have in BiGG, VMH, KEGG or MetaCyc, so a group may be only a fragment of its pathway.

1. N6-(L-1,3-Dicarboxypropyl)-L-lysine:NADP+ oxidoreductase (L-lysine-forming), EC 1.5.1.8
   Saccharopine + H2O + NADP <-> L-Lysine + NADPH + 2-Oxoglutarate + H+  (cytosol)
   Genes: SDX06014.1

2. N6-(L-1,3-Dicarboxypropyl)-L-lysine:NAD+ oxidoreductase, EC 1.5.1.9
   H2O + NAD + Saccharopine <-> NADH + L-Glutamate + H+ + 2-Aminoadipate 6-semialdehyde  (cytosol)
   Genes: SDX06014.1

3. 6-Amino-2-oxohexanoate cyclation
   2-Oxo-6-aminocaproate -> delta1-Piperideine-2-carboxylate + H2O + H+  (cytosol)

Subsystem: Lysine degradation